Pathway: C5-Branched dibasic acid metabolism - Pseudomonas sp. JY-Q
KEGG pathway psjy00660
Organism: Pseudomonas sp. JY-Q (Prokaryotes > Bacteria > other Gammaproteobacteria > Pseudomonas)
Derived from the reference map by orthology, which does not show that the pathway is active here.
Class: Metabolism > Carbohydrate metabolism

Isoleucine biosynthesis, pyruvate => 2-oxobutanoate (module M00535, partly present):
(1) Pyruvate => (R)-2-Methylmalate. Reaction R07399. No gene is listed for this step.
(2) (R)-2-Methylmalate <=> 2-Methylmaleate. (R)-2-Methylmalate <=> 2-Methylmaleate + H2O (R03896, EC 4.2.1.35). Catalysed by 3-isopropylmalate/(R)-2-methylmalate dehydratase large subunit: AA098_08445; 3-isopropylmalate/(R)-2-methylmalate dehydratase small subunit: AA098_08450.
(3) 2-Methylmaleate <=> D-erythro-3-Methylmalate. 2-Methylmaleate + H2O <=> D-erythro-3-Methylmalate (R03898, EC 4.2.1.35). Catalysed by 3-isopropylmalate/(R)-2-methylmalate dehydratase large subunit: AA098_08445; 3-isopropylmalate/(R)-2-methylmalate dehydratase small subunit: AA098_08450.
(4) D-erythro-3-Methylmalate <=> 2-Oxobutanoate. 2-Oxobutanoate + CO2 + NADH + H+ <=> D-erythro-3-Methylmalate + NAD+ (R00994, EC 1.1.1.85). Catalysed by 3-isopropylmalate dehydrogenase: AA098_08460.

Further reactions:
Pyruvate => Parapyruvate. Parapyruvate <=> 2 Pyruvate (R00008, EC 4.1.3.17). Catalysed by 4-hydroxy-4-methyl-2-oxoglutarate aldolase: AA098_11250, AA098_14950.
Pyruvate => (S)-2-Acetolactate. (S)-2-Acetolactate + CO2 <=> 2 Pyruvate (R00226, EC 2.2.1.6). Catalysed by acetolactate synthase I/II/III large subunit: AA098_21645, AA098_04465, AA098_05535, AA098_15140; acetolactate synthase I/III small subunit: ilvH (AA098_04470).
Itaconate <=> Itaconyl-CoA. ATP + Itaconate + CoA <=> ADP + Orthophosphate + Itaconyl-CoA (R02404, EC 6.2.1.5). Catalysed by succinyl-CoA synthetase alpha subunit: AA098_19175; succinyl-CoA synthetase beta subunit: sucC (AA098_19180).
Itaconyl-CoA <=> Itaconate. Succinyl-CoA + Itaconate <=> Succinate + Itaconyl-CoA (R02407, EC 2.8.3.-). Catalysed by itaconate CoA-transferase: AA098_14850.
(3S)-Citramalyl-CoA <=> Pyruvate. (3S)-Citramalyl-CoA <=> Acetyl-CoA + Pyruvate (R00237, EC 4.1.3.25). Catalysed by (S)-citramalyl-CoA lyase: AA098_14870.
(3S)-Citramalyl-CoA <=> Itaconyl-CoA. (3S)-Citramalyl-CoA <=> Itaconyl-CoA + H2O (R02491, EC 4.2.1.56). Catalysed by itaconyl-CoA hydratase / mesaconyl-C4 CoA hydratase: AA098_14865.
(S)-2-Methylmalate <=> (3S)-Citramalyl-CoA. Succinyl-CoA + (S)-2-Methylmalate <=> Succinate + (3S)-Citramalyl-CoA (R03154, EC 2.8.3.22). Catalysed by itaconate CoA-transferase: AA098_14850.
